Purine synthesis in Lactobacillus iners 7 1 47FAA
Subsystem of AGORA2 Lactobacillus iners 7 1 47FAA, a genome-scale metabolic model of Lactobacillus iners 7 1 47FAA, version 2.01. It holds 3 reactions and 2 genes.
Reactions are grouped by the subsystem they have in other AGORA2 strains.

1. adenylsuccinate lyase (ADSL1r), EC 4.3.2.2
   N6-(1,2-Dicarboxyethyl)-AMP ⇌ AMP + Fumarate  (cytoplasm)
   Genes: HMPREF1027_RS04040 or HMPREF1027_RS04040

2. adenylosuccinate lyase (ADSL2r), EC 4.3.2.2
   (S)-2-[5-Amino-1-(5-phospho-D-ribosyl)imidazole-4-carboxamido]succinate ⇌ 5-Amino-1-(5-Phospho-D-ribosyl)imidazole-4-carboxamide + Fumarate  (cytoplasm)
   Genes: HMPREF1027_RS04040

3. 1-(5-Phosphoribosyl)-5-amino-4-imidazolecarboxamide:pyrophosphate phosphoribosyltransferase (AICAMPRT)
   5-Amino-4-imidazolecarboxyamide + 5-Phospho-alpha-D-ribose 1-diphosphate → 5-Amino-1-(5-Phospho-D-ribosyl)imidazole-4-carboxamide + proton + Diphosphate  (cytoplasm)
   Genes: HMPREF1027_RS00080

Genes: HMPREF1027_RS04040, HMPREF1027_RS00080